One subsystem of Lactobacillus taiwanensis strain 111u (Tjmoutinho/Lactobacillus), a genome-scale metabolic model of Lactobacillus taiwanensis: 17 reactions and 26 genes.
The model file names no subsystems; reactions are grouped by the subsystem or pathway that their identifiers have in BiGG, VMH, KEGG or MetaCyc, so a group may be only a fragment of its pathway.

- ATP + Oxaloacetate -> ADP + CO2 + Phosphoenolpyruvate in the cytosol. ATP:oxaloacetate carboxy-lyase (transphosphorylating;phosphoenolpyruvate-forming) (EC 4.1.1.49), encoded by 508451_._15_._peg_._1121.
- Oxaloacetate + ITP <-> CO2 + Phosphoenolpyruvate + IDP in the cytosol. ITP:oxaloacetate carboxy-lyase (adding ITP; phosphoenolpyruvate-forming) (EC 4.1.1.32), encoded by 508451_._15_._peg_._1574.
- ATP + Pyruvate <-> ADP + Phosphoenolpyruvate + H+ in the cytosol. ATP:pyruvate 2-O-phosphotransferase (EC 2.7.1.40), encoded by 508451_._15_._peg_._235.
- 2-Phospho-D-glycerate <-> H2O + Phosphoenolpyruvate in the cytosol. 2-phospho-D-glycerate hydro-lyase (phosphoenolpyruvate-forming) (EC 4.2.1.11), encoded by 508451_._15_._peg_._1601 or 508451_._15_._peg_._579 or 508451_._15_._peg_._874.
- H2O + Salicin-6P -> beta-D-Glucose 6-phosphate + Saligenin in the cytosol. Salicin 6-phosphate glucohydrolase (EC 3.2.1.86), encoded by (508451_._15_._peg_._2004 or 508451_._15_._peg_._2005 or 508451_._15_._peg_._798 or 508451_._15_._peg_._803 or 508451_._15_._peg_._810) or (508451_._15_._peg_._2004 or 508451_._15_._peg_._2005 or 508451_._15_._peg_._798 or 508451_._15_._peg_._803 or 508451_._15_._peg_._810).
- beta-D-Glucose 6-phosphate <-> D-fructose-6-phosphate in the cytosol. beta-D-Glucose 6-phosphate ketol-isomerase (EC 5.3.1.9), encoded by 508451_._15_._peg_._67.
- D-glucose-6-phosphate <-> beta-D-Glucose 6-phosphate in the cytosol. alpha-D-Glucose 6-phosphate ketol-isomerase (EC 5.1.3.15, 5.3.1.9), encoded by 508451_._15_._peg_._67.
- NAD + Phosphate + Glyceraldehyde3-phosphate <-> NADH + H+ + 1,3-Bisphospho-D-glycerate in the cytosol. D-Glyceraldehyde-3-phosphate:NAD+ oxidoreductase(phosphorylating) (EC 1.2.1.12, 1.2.1.59), encoded by 508451_._15_._peg_._1604.
- ATP + 3-Phosphoglycerate <-> ADP + 1,3-Bisphospho-D-glycerate in the cytosol. ATP:3-phospho-D-glycerate 1-phosphotransferase (EC 2.7.2.3), encoded by 508451_._15_._peg_._1603.
- Oxaloacetate + GTP -> CO2 + GDP + Phosphoenolpyruvate in the cytosol. GTP:oxaloacetate carboxy-lyase (adding GTP;phosphoenolpyruvate-forming) (EC 4.1.1.32), encoded by 508451_._15_._peg_._1574.
- NAD + L-Lactate <-> NADH + Pyruvate + H+ in the cytosol. (S)-Lactate:NAD+ oxidoreductase (EC 1.1.1.27), encoded by (508451_._15_._peg_._1338 or 508451_._15_._peg_._1797 or 508451_._15_._peg_._568 or 508451_._15_._peg_._890) or (508451_._15_._peg_._1338 or 508451_._15_._peg_._1797 or 508451_._15_._peg_._568 or 508451_._15_._peg_._890).
- Glyceraldehyde3-phosphate <-> Glycerone-phosphate in the cytosol. D-glyceraldehyde-3-phosphate aldose-ketose-isomerase (EC 5.3.1.1), encoded by 508451_._15_._peg_._1602.
- H2O + Arbutin-6P -> Quinol + beta-D-Glucose 6-phosphate in the cytosol. Arbutin 6-phosphate glucohydrolase (EC 3.2.1.86), encoded by (508451_._15_._peg_._2004 or 508451_._15_._peg_._2005 or 508451_._15_._peg_._798 or 508451_._15_._peg_._803 or 508451_._15_._peg_._810) or (508451_._15_._peg_._2004 or 508451_._15_._peg_._2005 or 508451_._15_._peg_._798 or 508451_._15_._peg_._803 or 508451_._15_._peg_._810).
- 2-Phospho-D-glycerate <-> 3-Phosphoglycerate in the cytosol. 2-Phospho-D-glycerate 2,3-phosphomutase (EC 5.4.2.1, 5.4.2.11, 5.4.2.12), encoded by 508451_._15_._peg_._1104 or 508451_._15_._peg_._955.
- NAD + Ethanol <-> NADH + H+ + Acetaldehyde in the cytosol. Ethanol:NAD+ oxidoreductase (EC 1.1.1.1, 1.1.1.71), encoded by (508451_._15_._peg_._1835 or 508451_._15_._peg_._294 or 508451_._15_._peg_._322) or (508451_._15_._peg_._1835 or 508451_._15_._peg_._294 or 508451_._15_._peg_._322).
- Glucose-1-phosphate <-> D-glucose-6-phosphate in the cytosol. alpha-D-Glucose 1-phosphate 1,6-phosphomutase (EC 5.4.2.2, 5.4.2.5), encoded by 508451_._15_._peg_._830.
- D-Glucose <-> beta-D-Glucose in the cytosol. D-glucose 1-epimerase (EC 5.1.3.3), encoded by 508451_._15_._peg_._1617.

Subsystem: Glycolysis / Gluconeogenesis